Oribacterium_sp._P6A1_[OrispP6A1_FD]-draft (thh32/MiMiC2): glucosinolate biosynthesis from phenylalanine
Organism: Oribacterium sp. P6A1
7 reactions and 4 genes.

1. L-Cysteine hydrogen-sulfide-lyase (deaminating; pyruvate-forming) (rxn00566_c0), EC 4.4.1.1, 4.2.1.15
   H2O + L-Cysteine => H+ + NH3 + Pyruvate + H2S  (cytosol)
   Genes: scaffold00001_21183_19894 or scaffold00010_11908_10769 or scaffold00010_40759_39485 or scaffold00010_13127_11967

2. L-Cystine L-Cysteine-lyase (deaminating) (rxn01735_c0), EC 4.4.1.1, 4.2.1.15
   H2O + L-Cystine <=> NH3 + Pyruvate + Thiocysteine  (cytosol)
   Genes: scaffold00001_21183_19894 or scaffold00010_11908_10769 or scaffold00010_40759_39485 or scaffold00010_13127_11967

3. Cystathionine L-homocysteine-lyase (deaminating) (rxn00950_c0), EC 4.4.1.13, 4.4.1.6, 4.4.1.8
   H2O + Cystathionine => NH3 + Pyruvate + Homocysteine  (cytosol)
   Genes: scaffold00010_13127_11967

4. Selenocystathionine L-homocysteine-lyase (deaminating) (rxn03379_c0), EC 4.4.1.13, 4.4.1.6, 4.4.1.8
   H2O + Selenocystathionine => NH3 + Pyruvate + Selenohomocysteine  (cytosol)
   Genes: scaffold00010_13127_11967

5. S-Alkyl-L-cysteine alkylthiol-lyase (deaminating) (rxn06282_c0), EC 4.4.1.13, 4.4.1.6, 4.4.1.8
   H2O + H+ + S-Alkyl-L-cysteine => NH3 + Pyruvate + Alkyl thiol  (cytosol)
   Genes: scaffold00010_13127_11967

6. RS-CH2-CH(NH3+)COO- thiol-lyase (deaminating) (rxn06404_c0), EC 4.4.1.13, 4.4.1.6, 4.4.1.8
   H2O + H+ + S-Aryl-L-cysteine => NH3 + Pyruvate + RSH  (cytosol)
   Genes: scaffold00010_13127_11967

7. L-cystathionine L-homocysteine-lyase (deaminating; pyruvate-forming) (rxn15166_c0), EC 4.4.1.13, 4.4.1.6, 4.4.1.8
   H2O + (2R)-2-azaniumyl-4-{[(2R)-2-azaniumyl-2-carboxylatoethyl]sulfanyl}butanoate => NH3 + Pyruvate + Homocysteine  (cytosol)
   Genes: scaffold00010_13127_11967

Genes: scaffold00001_21183_19894, scaffold00010_11908_10769, scaffold00010_40759_39485, scaffold00010_13127_11967